Vitamin B6 metabolism - Salmonella enterica subsp. enterica serovar Typhimurium 138736
KEGG pathway seni00750
Organism: Salmonella enterica subsp. enterica serovar Typhimurium 138736 (Prokaryotes > Bacteria > Enterobacteria > Salmonella)
The steps and any description are KEGG's general ones. This genome's genes are matched to them by orthology.
Class: Metabolism > Metabolism of cofactors and vitamins

Pyridoxal phosphate biosynthesis, erythrose-4P => pyridoxal-P (module M00124, complete in this genome):
Step 1: D-Erythrose 4-phosphate <=> 4-Phospho-D-erythronate. D-Erythrose 4-phosphate + NAD+ + H2O <=> 4-Phospho-D-erythronate + NADH + H+ (R01825, EC 1.2.1.72). Catalysed by D-erythrose 4-phosphate dehydrogenase: gapA (CY43_16010).
Step 2: 4-Phospho-D-erythronate <=> 2-Oxo-3-hydroxy-4-phosphobutanoate. 4-Phospho-D-erythronate + NAD+ <=> 2-Oxo-3-hydroxy-4-phosphobutanoate + NADH + H+ (R04210, EC 1.1.1.290). Catalysed by erythronate-4-phosphate dehydrogenase: CY43_12685.
Step 3: 2-Oxo-3-hydroxy-4-phosphobutanoate <=> O-Phospho-4-hydroxy-L-threonine. O-Phospho-4-hydroxy-L-threonine + 2-Oxoglutarate <=> 2-Oxo-3-hydroxy-4-phosphobutanoate + L-Glutamate (R05085, EC 2.6.1.52). Catalysed by phosphoserine aminotransferase: CY43_04995.
Step 4: O-Phospho-4-hydroxy-L-threonine => 2-Amino-3-oxo-4-phosphonooxybutyrate. O-Phospho-4-hydroxy-L-threonine + NAD+ <=> 2-Amino-3-oxo-4-phosphonooxybutyrate + NADH + H+ (R05681, EC 1.1.1.262). Catalysed by 4-hydroxythreonine-4-phosphate dehydrogenase: pdxA (CY43_00450).
Step 5: 2-Amino-3-oxo-4-phosphonooxybutyrate => 3-Amino-2-oxopropyl phosphate. 2-Amino-3-oxo-4-phosphonooxybutyrate <=> 3-Amino-2-oxopropyl phosphate + CO2 (R07406, EC 1.1.1.262). Catalysed by 4-hydroxythreonine-4-phosphate dehydrogenase: pdxA.
Step 6: 3-Amino-2-oxopropyl phosphate => Pyridoxine phosphate. 3-Amino-2-oxopropyl phosphate + 1-Deoxy-D-xylulose 5-phosphate <=> Pyridoxine phosphate + Orthophosphate + 2 H2O (R05838, EC 2.6.99.2). Catalysed by pyridoxine 5-phosphate synthase: CY43_13745.
Step 7: Pyridoxine phosphate => Pyridoxal phosphate. Pyridoxine phosphate + Oxygen <=> Hydrogen peroxide + Pyridoxal phosphate (R00278, EC 1.4.3.5). Catalysed by pyridoxamine 5'-phosphate oxidase: CY43_07370.

Further reactions:
  O-Phospho-4-hydroxy-L-threonine => 4-Hydroxy-L-threonine. O-Phospho-4-hydroxy-L-threonine + H2O <=> 4-Hydroxy-L-threonine + Orthophosphate (R05086, EC 4.2.3.1). Catalysed by threonine synthase: CY43_00015.
  Pyridoxal => Pyridoxal phosphate. ATP + Pyridoxal <=> ADP + Pyridoxal phosphate (R00174, EC 2.7.1.35). Catalysed by pyridoxine kinase: CY43_07380, pdxK (CY43_13030).
  Pyridoxal phosphate => Pyridoxal. Pyridoxal phosphate + H2O <=> Pyridoxal + Orthophosphate (R00173, EC 3.1.3.74). Catalysed by pyridoxal phosphatase: CY43_04220; sugar-phosphatase / pyridoxal phosphatase: CY43_20730.
  Pyridoxine <=> Pyridoxal. Pyridoxine + Oxygen <=> Pyridoxal + Hydrogen peroxide (R01711, EC 1.4.3.5). Catalysed by pyridoxamine 5'-phosphate oxidase: CY43_07370.
  Pyridoxine => Pyridoxine phosphate. ATP + Pyridoxine <=> ADP + Pyridoxine phosphate (R01909, EC 2.7.1.35). Catalysed by pyridoxine kinase: CY43_07380, pdxK.
  Pyridoxine phosphate => Pyridoxine. Pyridoxine + Orthophosphate <=> Pyridoxine phosphate + H2O (R01911, EC 3.1.3.74). Catalysed by sugar-phosphatase / pyridoxal phosphatase: CY43_20730.
  Pyridoxamine phosphate => Pyridoxal phosphate. Pyridoxamine phosphate + H2O + Oxygen <=> Pyridoxal phosphate + Ammonia + Hydrogen peroxide (R00277, EC 1.4.3.5). Catalysed by pyridoxamine 5'-phosphate oxidase: CY43_07370.
  Pyridoxamine <=> Pyridoxal. Pyridoxamine + H2O + Oxygen <=> Pyridoxal + Ammonia + Hydrogen peroxide (R01710, EC 1.4.3.5). Catalysed by pyridoxamine 5'-phosphate oxidase: CY43_07370.
  Pyridoxamine => Pyridoxamine phosphate. ATP + Pyridoxamine <=> ADP + Pyridoxamine phosphate (R02493, EC 2.7.1.35). Catalysed by pyridoxine kinase: CY43_07380, pdxK.

Modules complete in this genome:
  Pyridoxal phosphate biosynthesis, erythrose-4P => pyridoxal-P (M00124)
